One subsystem of KBase model GCF_000832605.1, a genome-scale metabolic model of Bacillus mycoides: 5 reactions and 8 genes.
The model file names no subsystems; reactions are grouped by the subsystem or pathway that their identifiers have in BiGG, VMH, KEGG or MetaCyc, so a group may be only a fragment of its pathway.

1. L-lysine carboxy-lyase (cadaverine-forming), EC 4.1.1.18
   L-Lysine + H+ -> CO2 + Cadaverine  (cytosol)
   Genes: BG05_RS12095

2. 6-Amino-2-oxohexanoate cyclation
   2-Oxo-6-aminocaproate -> H2O + H+ + delta1-Piperideine-2-carboxylate  (cytosol)

3. L-Lysine 2,3-aminomutase, EC 5.4.3.2
   L-Lysine <-> L-beta-Lysine  (cytosol)
   Genes: BG05_RS20335

4. Butanoyl-CoA:(acceptor) 2,3-oxidoreductase, EC 1.3.1.44, 1.3.8.1
   NADH + H+ + Crotonyl-CoA -> NAD + Butyryl-CoA  (cytosol)
   Genes: BG05_RS05145 and BG05_RS05150 and BG05_RS20160 and BG05_RS06900 and BG05_RS16390

5. N6-(L-1,3-Dicarboxypropyl)-L-lysine:NAD+ oxidoreductase, EC 1.5.1.9
   H2O + NAD + Saccharopine <-> NADH + L-Glutamate + H+ + 2-Aminoadipate 6-semialdehyde  (cytosol)
   Genes: BG05_RS15535

Genes: BG05_RS12095, BG05_RS20335, BG05_RS05145, BG05_RS05150, BG05_RS20160, BG05_RS06900, BG05_RS16390, BG05_RS15535

Subsystem: Lysine degradation